AGORA2 Staphylococcus epidermidis ATCC 12228: genome-scale metabolic model of Staphylococcus epidermidis ATCC 12228 (version 2.01)
AGORA2 reconstructs the metabolism of human-associated microbes: drafts from KBase/ModelSEED refined with the DEMETER pipeline (Heinken et al. 2023, PMID 36658342).

The model has 1450 reactions, 1232 metabolites and 891 genes. Metabolites by compartment: cytosol 1056, extracellular space 176.

Subsystems (reactions, genes):
- Exchange/demand reaction: 193, 110
- Transport, extracellular: 182, 140
- Glycerophospholipid metabolism: 151, 24
- Fatty acid synthesis: 124, 14
- Cell wall biosynthesis: 82, 39
- Nucleotide interconversion: 69, 37
- Valine, leucine, and isoleucine metabolism: 34, 23
- Folate metabolism: 31, 24
- Glycolysis/gluconeogenesis: 29, 38
- Arginine and proline metabolism: 27, 36
- Ubiquinone and other terpenoid-quinone biosynthesis: 24, 12
- Pyruvate metabolism: 24, 28
- Pentose phosphate pathway: 24, 23
- Glycine, serine, alanine, and threonine metabolism: 23, 26
- Pyrimidine synthesis: 23, 14
- Methionine and cysteine metabolism: 22, 24
- Citric acid cycle: 20, 26
- Peptide metabolism: 18, 3
- Reactions with no subsystem: 16, 29
- Vitamin B2 metabolism: 13, 12
- Thiamine metabolism: 13, 16
- CoA synthesis: 12, 12
- Drug metabolism: 12, 6
- Histidine metabolism: 12, 13
- Pyrimidine catabolism: 12, 10
- Purine synthesis: 11, 12
- Phenylalanine metabolism: 11, 11
- NAD metabolism: 11, 8
- Tryptophan metabolism: 10, 14
- Vitamin B12 metabolism: 10, 7
- Aminosugar metabolism: 10, 9
- Alanine and aspartate metabolism: 10, 10
- Heme synthesis: 10, 10
- Lysine metabolism: 9, 10
- Propanoate metabolism: 9, 10
- Fatty acid oxidation: 9, 8
- Glutamate metabolism: 9, 11
- Fructose and mannose metabolism: 9, 10
- Purine catabolism: 8, 5
- Urea cycle: 8, 9
- Biotin metabolism: 8, 10
- Terpenoid backbone biosynthesis: 8, 4
- Vitamin B6 metabolism: 6, 5
- Pentose and glucuronate interconversions: 6, 7
- Sulfur metabolism: 6, 8
- Squalene and cholesterol synthesis: 6, 8
- Tyrosine metabolism: 5, 7
- Galactose metabolism: 5, 7
- Butanoate metabolism: 5, 8
- Glyoxylate and dicarboxylate metabolism: 5, 8
- Beta-alanine metabolism: 4, 4
- Nucleotide salvage pathway: 4, 4
- Cholesterol metabolism: 4, 4
- Starch and sucrose metabolism: 4, 3
- Unassigned: 4, 4
- Tetrahydrobiopterin metabolism: 3, 3
- Naphthalene degradation: 3, 1
- Inositol phosphate metabolism: 3, 1
- ROS detoxification: 3, 7
- Polycyclic aromatic hydrocarbon degradation: 2, 1
- Glutathione metabolism: 2, 4
- Oxidative phosphorylation: 2, 5
- tRNA Charging: 2, 2
- Miscellaneous: 2, 1
- Selenoamino acid metabolism: 2, 2
- Nitrogen metabolism: 2, 1
- Benzoate degradation: 1, 1
- Aminobenzoate degradation: 1, 1
- Methane metabolism: 1, 1
- Lipopolysaccharide biosynthesis: 1, 1
- Taurine and hypotaurine metabolism: 1, 1
- Plant polysaccharide degradation: 1, 1
- Vitamin A metabolism: 1, 2
- Lipoate metabolism: 1, 1
- Others: 1, 1
- Bile acid synthesis: 1, 2

Biomass reaction biomass034: 0.0079397 10-Formyltetrahydrofolate + 0.0079397 2-Demethylmenaquinone 8 + 0.0079397 5-Methyltetrahydrofolate + 0.0079397 acyl carrier protein + 0.0018061 Peptidoglycan polymer (n subunits) + 0.0079397 Adenosylcobalamin + 0.0018061 Anteisoheptadecanoyllipoteichoic acid (n=24), linked, unsubstituted + 0.0018061 Anteisoheptadecanoyllipoteichoic acid (n=24), linked, N-acetyl-D-glucosamine + 0.0018061 Anteisoheptadecanoyllipoteichoic acid (n=24), linked, D-alanine substituted + 0.0018061 Anteisoheptadecanoyllipoteichoic acid (n=24), linked, glucose substituted + 0.26756 L-alanine + 0.0079397 S-Adenosyl-L-methionine + 0.1934 L-arginine + 0.14833 L-asparagine + 0.14833 L-aspartate + 41.2914 ATP + 0.0079397 calcium(2+) + 0.0079397 Chloride + 0.0085871 cardiolipin (tetraoctadecanoyl, n-C18:0) + 0.0085871 cardiolipin (14-methyl-hexadecanoyl, anteiso-C17) + 0.0085871 cardiolipin (15-methyl-hexadecanoyl, iso-C17) + 0.0079397 Coenzyme A + 0.0079397 Co2+ + 0.026124 CTP + 0.0079397 Cu2+ + 0.056954 L-cysteine + 0.018265 dATP + 0.0086134 dCTP + 0.0086134 dGTP + DNA replication + 0.018265 dTTP + 0.0079397 Flavin adenine dinucleotide oxidized + 0.0079397 Fe2+ + 0.0079397 Fe3+ + 0.26101 L-glutamine + 0.26101 L-glutamate + 0.40933 Glycine + 0.0018061 glycerol teichoic acid (n=45), linked, unsubstituted + 0.0018061 glycerol teichoic acid (n=45), linked, D-ala substituted + 0.0018061 glycerol teichoic acid (n=45), linked, glucose substituted + 0.0079397 Reduced glutathione + 0.042403 GTP + 41.257 proton + 0.081948 L-histidine + 0.0018061 Isoheptadecanoyllipoteichoic acid (n=24), linked, unsubstituted + 0.0018061 Isoheptadecanoyllipoteichoic acid (n=24), linked, N-acetyl-D-glucosamine + 0.0018061 Isoheptadecanoyllipoteichoic acid (n=24), linked, D-alanine substituted + 0.0018061 Isoheptadecanoyllipoteichoic acid (n=24), linked, glucose substituted + 0.27043 L-isoleucine + 0.0079397 potassium + 0.34746 L-leucine + 0.3237 L-lysine + 0.1135 L-methionine + 0.0079397 magnesium + 0.0079397 Mn2+ + 0.0079397 Menaquinone 8 + 0.0079397 Nicotinamide adenine dinucleotide + 0.0079397 Nicotinamide adenine dinucleotide phosphate + 0.0085871 phosphatidylethanolamine (dioctadecanoyl, n-C18:0) + 0.0085871 Phosphatidylethanolamine (14-methyl-hexadecanoyl, anteiso-C17) + 0.0085871 Phosphatidylethanolamine (15-methyl-hexadecanoyl, iso-C17) + 0.0085871 Phosphatidylglycerol (dioctadecanoyl, n-C18:0) + 0.0085871 Phosphatidylglycerol (14-methyl-hexadecanoyl, anteiso-C17) + 0.0085871 Phosphatidylglycerol (15-methyl-hexadecanoyl, iso-C17) + 0.17619 L-phenylalanine + 0.0079397 Protoheme + 0.16103 L-proline + Protein biosynthesis + 0.0079397 Putrescine + 0.0079397 Pyridoxal 5-phosphate + 0.0079397 Ubiquinone-8 + 0.0079397 Riboflavin + RNA transcription + 0.21675 L-serine + 0.0079397 Siroheme + 0.0079397 sulfate + 0.0079397 Spermidine + 0.0018061 Stearoyllipoteichoic acid (n=24), linked, unsubstituted + 0.0018061 Stearoyllipoteichoic acid (n=24), linked, N-acetyl-D-glucosamine + 0.0018061 Stearoyllipoteichoic acid (n=24), linked, D-alanine substituted + 0.0018061 Stearoyllipoteichoic acid (n=24), linked, glucose substituted + 0.0018061 minor teichoic acid (acetylgalactosamine glucose phosphate, n=30) + 0.0079397 5,6,7,8-Tetrahydrofolate + 0.0079397 Thiamine diphosphate + 0.18684 L-threonine + 0.054496 L-tryptophan + 0.11104 L-tyrosine + 0.0018061 Undecaprenyl diphosphate + 0.028225 UTP + 0.30772 L-valine + 0.0079397 Zinc => 0.0072242 Peptidoglycan polymer (n-1 subunits) + 41.257 ADP + 0.0079397 apoprotein + Produced biomass + 0.0079397 Cobinamide + 0.0079397 5,6-Dimethylbenzimidazole + 45.354 Water + 41.2491 hydrogenphosphate + 0.1849 Diphosphate